One subsystem of AGORA2 Salmonella enterica subsp enterica serovar Enteritidis str CVM N202, a genome-scale metabolic model of Salmonella enterica subsp enterica serovar Enteritidis str CVM N202, version 2.01: 15 reactions and 9 genes.

1. 1-deoxy-D-xylulose 5-phosphate synthase, EC 4.1.3.37
   Glyceraldehyde 3-phosphate + H+ + Pyruvate => CO2 + 1-deoxy-D-xylulose 5-phosphate  (cytosol)
   Genes: 925127.3.4395.peg
   MetaNetX MNXR55306

2. 1-deoxy-D-xylulose reductoisomerase, reversible, EC 1.1.1.267
   1-deoxy-D-xylulose 5-phosphate + H+ + NADPH <=> 2-C-methyl-D-erythritol 4-phosphate + NADP+  (cytosol)
   Genes: SEEEN202_RS40680
   MetaNetX MNXR1818

3. 2-C-methyl-D-erythritol 4-phosphate cytidylyltransferase, EC 2.7.7.60
   2-C-methyl-D-erythritol 4-phosphate + CTP + H+ => 4-(cytidine 5-diphospho)-2-C-methyl-D-erythritol + Diphosphate  (cytosol)
   Genes: SEEEN202_RS33905
   MetaNetX MNXR69431

4. 4-(cytidine 5-diphospho)-2-C-methyl-D-erythritol kinase, EC 2.7.1.148
   4-(cytidine 5-diphospho)-2-C-methyl-D-erythritol + ATP => 2-phospho-4-(cytidine 5-diphospho)-2-C-methyl-D-erythritol + ADP + H+  (cytosol)
   Genes: SEEEN202_RS30950
   MetaNetX MNXR1102

5. 2-C-methyl-D-erythritol 2,4-cyclodiphosphate synthase, EC 4.6.1.12
   2-phospho-4-(cytidine 5-diphospho)-2-C-methyl-D-erythritol => 2-C-methyl-D-erythritol 2,4-cyclodiphosphate + CMP  (cytosol)
   Genes: SEEEN202_RS33910
   MetaNetX MNXR3474

6. 2C-methyl-D-erythritol 2,4 cyclodiphosphate dehydratase, EC 1.17.7.1
   2-C-methyl-D-erythritol 2,4-cyclodiphosphate + NADH => 1-hydroxy-2-methyl-2-(E)-butenyl 4-diphosphate + H2O + NAD+  (cytosol)
   Genes: SEEEN202_RS43070
   MetaNetX MNXR55700

7. 1-hydroxy-2-methyl-2-(E)-butenyl 4-diphosphate reductase (dmpp), EC 1.17.1.2
   1-hydroxy-2-methyl-2-(E)-butenyl 4-diphosphate + H+ + NADH => Dimethylallyl diphosphate + H2O + NAD+  (cytosol)
   Genes: SEEEN202_RS43155
   MetaNetX MNXR68731

8. 4-hydroxy-3-methylbut-2-enyl diphosphate reductase (NADP), reversible, EC 1.17.1.2
   1-hydroxy-2-methyl-2-(E)-butenyl 4-diphosphate + H+ + NADPH <=> Dimethylallyl diphosphate + H2O + NADP+  (cytosol)
   Genes: SEEEN202_RS43155
   MetaNetX MNXR71767

9. 1-hydroxy-2-methyl-2-(E)-butenyl 4-diphosphate reductase (ipdp), EC 1.17.1.2
   1-hydroxy-2-methyl-2-(E)-butenyl 4-diphosphate + H+ + NADH => H2O + Isopentenyl diphosphate + NAD+  (cytosol)
   Genes: SEEEN202_RS43155
   MetaNetX MNXR55660

10. geranylgeranyltranstransferase, EC 2.5.1.81
   2-trans,6-trans,10-trans-geranylgeranyl diphosphate(3-) + Isopentenyl diphosphate => all-trans-Pentaprenyl diphosphate + Diphosphate  (cytosol)
   Genes: SEEEN202_RS35340
   MetaNetX MNXR71442

11. trans-pentaprenyltranstransferase, EC 2.5.1.90
   Isopentenyl diphosphate + all-trans-Pentaprenyl diphosphate => all-trans-Hexaprenyl diphosphate + Diphosphate  (cytosol)
   Genes: SEEEN202_RS35340
   MetaNetX MNXR74519

12. trans-hexaprenyltranstransferase, EC 2.5.1.30
   all-trans-Hexaprenyl diphosphate + Isopentenyl diphosphate => all-trans-Heptaprenyl diphosphate + Diphosphate  (cytosol)
   Genes: SEEEN202_RS35340
   MetaNetX MNXR69238

13. all-trans-Heptaprenyltransferase, EC 2.5.1.90
   all-trans-Heptaprenyl diphosphate + Isopentenyl diphosphate => all-trans-Octaprenyl diphosphate + Diphosphate  (cytosol)
   Genes: SEEEN202_RS35340
   MetaNetX MNXR74518

14. isopentenyl-diphosphateNAD(P)+ oxidoreductase, EC 1.17.1.2
   1-hydroxy-2-methyl-2-(E)-butenyl 4-diphosphate + H+ + NADPH => H2O + Isopentenyl diphosphate + NADP+  (cytosol)
   Genes: SEEEN202_RS43155
   MetaNetX MNXR57060

15. solanesyl-diphosphate:4-hydroxybenzoate nonaprenyltransferase
   4-hydroxybenzoate + all-trans-Nonaprenyl diphosphate; solanesyl diphosphate <=> Nonaprenyl-4-hydroxybenzoate + Diphosphate  (cytosol)
   Genes: SEEEN202_RS32560

Genes: SEEEN202_RS30950, SEEEN202_RS43155, SEEEN202_RS40680, 925127.3.4395.peg, SEEEN202_RS35340, SEEEN202_RS43070, SEEEN202_RS33910, SEEEN202_RS33905, SEEEN202_RS32560

Subsystem: Terpenoid backbone biosynthesis